A KEGG organism pathway
Organism: Staphylococcus aureus subsp. aureus ST228/18341 (MRSA) (Prokaryotes > Bacteria > Bacilli > Staphylococcus)
Projected from a reference pathway through KEGG orthologs, so not all of it need apply to this organism.

## Reaction sequence 1 (genes listed for only part of it)
1. Triacylglycerol => 1,2-Diacyl-sn-glycerol. Triacylglycerol + H2O <=> 1,2-Diacyl-sn-glycerol + Fatty acid (R02250, EC 3.1.1.3). Catalysed by triacylglycerol lipase: lip2 (SAI6T6_1002460), SAI6T6_1019980.
2. 1,2-Diacyl-sn-glycerol => 1-Acylglycerol. 1,2-Diacyl-sn-glycerol + H2O <=> 1-Acylglycerol + Fatty acid (R02687, EC 3.1.1.3). Catalysed by triacylglycerol lipase: lip2, SAI6T6_1019980.
3. 1-Acylglycerol => Glycerol. Reaction R01351. No gene is listed for this step.

## Further reactions
- 1-Acyl-sn-glycerol 3-phosphate => Phosphatidate. Phosphatidate + CoA <=> 1-Acyl-sn-glycerol 3-phosphate + Acyl-CoA (R02241, EC 2.3.1.51). Catalysed by 1-acyl-sn-glycerol-3-phosphate acyltransferase: SAI6T6_1012620.
- Glycerol => sn-Glycerol 3-phosphate. ATP + Glycerol <=> ADP + sn-Glycerol 3-phosphate (R00847, EC 2.7.1.30). Catalysed by glycerol kinase: SAI6T6_1009330.
- Acyl phosphate + sn-Glycerol 3-phosphate => 1-Acyl-sn-glycerol 3-phosphate. Acyl phosphate + sn-Glycerol 3-phosphate <=> 1-Acyl-sn-glycerol 3-phosphate + Orthophosphate (R12241, EC 2.3.1.275). Catalysed by acyl phosphate:glycerol-3-phosphate acyltransferase: plsY (SAI6T6_1009690).
- 1,2-Diacyl-sn-glycerol => Phosphatidate. ATP + 1,2-Diacyl-sn-glycerol <=> ADP + Phosphatidate (R02240, EC 2.7.1.107). Catalysed by diacylglycerol kinase (ATP): dagK (SAI6T6_1014360).
- 1,2-Diacyl-sn-glycerol => 3-D-Glucosyl-1,2-diacylglycerol. UDP-glucose + 1,2-Diacyl-sn-glycerol <=> UDP + 3-D-Glucosyl-1,2-diacylglycerol (R02689, EC 2.4.1.315). Catalysed by processive 1,2-diacylglycerol beta-glucosyltransferase: ugtP (SAI6T6_1007170).
- 3-D-Glucosyl-1,2-diacylglycerol => Diglucosyldiacylglycerol. 3-D-Glucosyl-1,2-diacylglycerol + UDP-glucose <=> Diglucosyldiacylglycerol + UDP (R04377, EC 2.4.1.315). Catalysed by processive 1,2-diacylglycerol beta-glucosyltransferase: ugtP.
- Diglucosyldiacylglycerol => Glycerophosphoglycoglycerolipid. Phosphatidylglycerol + Diglucosyldiacylglycerol <=> 1,2-Diacyl-sn-glycerol + Glycerophosphoglycoglycerolipid (R05081, EC 2.7.8.20). Catalysed by lipoteichoic acid synthase: ltaS (SAI6T6_1005540).
- alpha-Kojibiosyldiacylglycerol => Glycerophosphoglycoglycerolipid. Phosphatidylglycerol + alpha-Kojibiosyldiacylglycerol <=> 1,2-Diacyl-sn-glycerol + Glycerophosphoglycoglycerolipid (R10849, EC 2.7.8.20). Catalysed by lipoteichoic acid synthase: ltaS.
- Glycerone => Glycerone phosphate. Phosphoenolpyruvate + Glycerone <=> Pyruvate + Glycerone phosphate (R01012, EC 2.7.1.121). Catalysed by phosphoenolpyruvate---glycerone phosphotransferase subunit DhaK: SAI6T6_1005000; phosphoenolpyruvate---glycerone phosphotransferase subunit DhaL: SAI6T6_1005010.
- D-Glyceraldehyde <=> D-Glycerate. D-Glyceraldehyde + NAD+ + H2O <=> D-Glycerate + NADH + H+ (R01752, EC 1.2.1.3). Catalysed by aldehyde dehydrogenase (NAD+): SAI6T6_1001200, SAI6T6_1015590.
- D-Glycerate => 2-Phospho-D-glycerate. D-Glycerate + ATP <=> 2-Phospho-D-glycerate + ADP (R08572, EC 2.7.1.165). Catalysed by glycerate 2-kinase: SAI6T6_1005740, SAI6T6_1017990.
- Acyl-[acyl-carrier protein] => Acyl phosphate. Acyl-[acyl-carrier protein] + Orthophosphate <=> Acyl phosphate + Acyl-carrier protein (R12240, EC 2.3.1.274). Catalysed by phosphate acyltransferase: plsX (SAI6T6_1008740).

The pathway described above: Glycerolipid metabolism - Staphylococcus aureus subsp. aureus ST228/18341 (MRSA)
KEGG pathway saux00561
Class: Metabolism > Lipid metabolism
